1496.3077.PATRIC.KEGGprot.bhi (csbl/cdifficile_diet_interactions): Transport
Organism: an organism or community that the file does not name
40 reactions.
The model file names no subsystems; reactions are grouped by the subsystem or pathway that their identifiers have in BiGG, VMH, KEGG or MetaCyc, so a group may be only a fragment of its pathway.

reaction | equation | compartment | EC | gene rule | PMID
Nitrite reductase (Ubiquinol-8) | H+ [extracellular] + 3 Ubiquinol-8 [extracellular] + Nitrite [extracellular] → 2 H2O [cytosol] + NH3 [cytosol] + 3 Ubiquinone-8 [cytosol] | several | - | - | -
sulfate transport exchange via proton symport | Sulfite [extracellular] + H+ [extracellular] ⇌ H+ [cytosol] + Sulfite [cytosol] | several | - | - | -
Trithionate Reductase | Trithionate [extracellular] + Ubiquinol-8 [extracellular] ⇌ Sulfite [cytosol] + H2S2O3 [cytosol] + Ubiquinone-8 [cytosol] | several | - | - | -
TRANS-RXN0-240.cp | BIOT [extracellular] ⇌ BIOT [cytosol] | several | - | - | -
tryptophan uptake | L-Tryptophan [extracellular] ⇌ L-Tryptophan [cytosol] | several | - | - | -
L-tyrosine transport via diffusion (extracellular to periplasm) | L-Tyrosine [extracellular] ⇌ L-Tyrosine [cytosol] | several | - | - | -
magnesium transport in/out via permease (no H+) | Mg [extracellular] ⇌ Mg [cytosol] | several | 1.A.35.-.- | - | -
Cotransport of L-methionine and H+ | 2 L-Methionine [extracellular] + 2 H+ [extracellular] ⇌ 2 L-Methionine [cytosol] + 2 H+ [cytosol] | several | - | - | -
RXN0-5267.cp | 4 H+ [extracellular] ⇌ 4 H+ [cytosol] | several | - | - | -
Trans-Rxnbwi-115362.Ce.Maizeexp.Lys_Lys | L-Lysine [extracellular] ⇌ L-Lysine [cytosol] | several | - | - | -
Riboflavin permease | Riboflavin [extracellular] ⇌ Riboflavin [cytosol] | several | - | - | -
Folate Transport (Plasma Membrane) | Folate [extracellular] ⇌ Folate [cytosol] | several | - | - | -
Hypoxanthine transport (periplasm) | HYXN [extracellular] ⇌ HYXN [cytosol] | several | - | - | -
sodium proton antiporter (H:NA is 1.5) | 2 Na+ [extracellular] + 3 H+ [extracellular] ⇌ 3 H+ [cytosol] + 2 Na+ [cytosol] | several | - | - | -
Trans-Rxnbwi-115454.Ce | Sucrose [extracellular] ⇌ Sucrose [cytosol] | several | - | - | -
Cotransport of L-leucine and H+ | 2 L-Leucine [extracellular] + 2 H+ [extracellular] ⇌ 2 L-Leucine [cytosol] + 2 H+ [cytosol] | several | - | - | -
Chloride/Proton Antiport | 2 Cl- [extracellular] + H+ [extracellular] ⇌ H+ [cytosol] + 2 Cl- [cytosol] | several | - | - | -
Nicotinamide Transport | Nicotinamide [extracellular] ⇌ Nicotinamide [cytosol] | several | - | - | -
cytosine transport via diffusion (extracellular to periplasm) | Cytosine [extracellular] ⇌ Cytosine [cytosol] | several | - | - | -
- | L-Glutamate [extracellular] + L-Proline [extracellular] ⇌ L-Glutamate [cytosol] + L-Proline [cytosol] | several | - | - | -
Aspartate-glutamate transporter | L-Glutamate [extracellular] + L-Aspartate [extracellular] ⇌ L-Glutamate [cytosol] + L-Aspartate [cytosol] | several | - | - | -
Cotransport of L-phenylalanine and H+ | 2 L-Phenylalanine [extracellular] + 2 H+ [extracellular] ⇌ 2 L-Phenylalanine [cytosol] + 2 H+ [cytosol] | several | - | - | -
Mannose-6-phosphate transport via phosphate antiport (periplasm) | D-mannose-6-phosphate [extracellular] + 2 Phosphate [extracellular] ⇌ 2 Phosphate [cytosol] + D-mannose-6-phosphate [cytosol] | several | - | - | -
MAN6P transport in/out via proton symport | D-mannose-6-phosphate [extracellular] + H+ [extracellular] ⇌ H+ [cytosol] + D-mannose-6-phosphate [cytosol] | several | - | - | -
Trans-Rxnbwi-115362.Ce.Maizeexp.Val_Val | L-Valine [extracellular] ⇌ L-Valine [cytosol] | several | - | - | -
Vitamin B6 Transport (Plasma Membrane) | Pyridoxol [extracellular] ⇌ Pyridoxol [cytosol] | several | - | - | -
manganese transport in via permease (no H+) | Mn2+ [extracellular] ⇌ Mn2+ [cytosol] | several | - | - | -
Cotransport of L-histidine and H+ | 2 H+ [extracellular] + 2 L-Histidine [extracellular] ⇌ 2 H+ [cytosol] + 2 L-Histidine [cytosol] | several | - | - | -
L-isoleucine transport via diffusion (extracellular to periplasm) | L-Isoleucine [extracellular] ⇌ L-Isoleucine [cytosol] | several | - | - | -
cobalt (Co+2) transport via diffusion (extracellular to periplasm) | Co2+ [extracellular] ⇌ Co2+ [cytosol] | several | - | - | -
L-arginine transport via diffusion (extracellular to periplasm) | L-Arginine [extracellular] ⇌ L-Arginine [cytosol] | several | - | - | -
sodium independent glutamine/arginine exchange | L-Arginine [extracellular] + L-Glutamine [extracellular] ⇌ L-Arginine [cytosol] + L-Glutamine [cytosol] | several | - | - | -
calcium (Ca+2) transport via diffusion (extracellular to periplasm) | Ca2+ [extracellular] ⇌ Ca2+ [cytosol] | several | - | - | -
Cotransport of L-cysteine and H+ | 2 H+ [extracellular] + 2 L-Cysteine [extracellular] ⇌ 2 H+ [cytosol] + 2 L-Cysteine [cytosol] | several | - | - | -
Cotransport of L-alanine and H+ | 2 L-Alanine [extracellular] + 2 H+ [extracellular] ⇌ 2 L-Alanine [cytosol] + 2 H+ [cytosol] | several | - | - | -
D-Glucose-ABC transport | D-Glucose [extracellular] + H2O [extracellular] + ATP [cytosol] → ADP [cytosol] + Phosphate [cytosol] + D-Glucose [cytosol] + H+ [cytosol] | several | 7.5.2.- | - | -
Trans-Rxnbwi-115362.Ce.Maizeexp.Asn_Asn | L-Asparagine [extracellular] ⇌ L-Asparagine [cytosol] | several | - | - | -
L-threonine  via sodium symport (periplasm) | L-Threonine [extracellular] + Na+ [extracellular] ⇌ L-Threonine [cytosol] + Na+ [cytosol] | several | - | - | -
Cotransport of L-serine and H+ | 2 L-Serine [extracellular] + 2 H+ [extracellular] ⇌ 2 L-Serine [cytosol] + 2 H+ [cytosol] | several | - | - | -
Cotransport of L-glycine and H+ | 2 Glycine [extracellular] + 2 H+ [extracellular] ⇌ 2 Glycine [cytosol] + 2 H+ [cytosol] | several | - | - | -